Cardiolipin Biosynthesis CL(20:4(5Z,8Z,11Z,14Z)/22:5(7Z,10Z,13Z,16Z,19Z)/22:5(4Z,7Z,10Z,13Z,16Z)/20:3(11Z,14Z,17Z)) (SMP0341814)

Organism: Mus musculus
Category: Metabolite Pathway / Metabolic

Description:
Cardiolipin (CL) is an important component of the inner mitochondrial membrane where it constitutes about 20% of the total lipid composition. It is essential for the optimal function of numerous enzymes that are involved in mitochondrial energy metabolism (Wikipedia). Cardiolipin biosynthesis occurs mainly in the mitochondria, but there also exists an alternative synthesis route for CDP-diacylglycerol that takes place in the endoplasmic reticulum. This second route may supplement this pathway. All membrane-localized enzymes are coloured dark green in the image. First, dihydroxyacetone phosphate (or glycerone phosphate) from glycolysis is used by the cytosolic enzyme glycerol-3-phosphate dehydrogenase [NAD(+)] to synthesize sn-glycerol 3-phosphate. Second, the mitochondrial outer membrane enzyme glycerol-3-phosphate acyltransferase esterifies an acyl-group to the sn-1 position of sn-glycerol 3-phosphate to form 1-acyl-sn-glycerol 3-phosphate (lysophosphatidic acid or LPA). Third, the enzyme 1-acyl-sn-glycerol-3-phosphate acyltransferase converts LPA into phosphatidic acid (PA or 1,2-diacyl-sn-glycerol 3-phosphate) by esterifying an acyl-group to the sn-2 position of the glycerol backbone. PA is then transferred to the inner mitochondrial membrane to continue cardiolipin synthesis. Fourth, magnesium-dependent phosphatidate cytidylyltransferase catalyzes the conversion of PA into CDP-diacylglycerol. Fifth, CDP-diacylglycerol--glycerol-3-phosphate 3-phosphatidyltransferase synthesizes phosphatidylglycerophosphate (PGP). Sixth, phosphatidylglycerophosphatase and protein-tyrosine phosphatase dephosphorylates PGP to form phosphatidylglycerol (PG). Last, cardiolipin synthase catalyzes the synthesis of cardiolipin by transferring a phosphatidyl group from a second CDP-diacylglycerol to PG. It requires a divalent metal cation cofactor.

References:
PMID 3027100, PMID 3755721, PMID 3015943, PMID 1721057, PMID 16682971, PMID 16141072